MetaCyc:glycolysis II (from fructose 6-phosphate) in an organism or community that the file does not name
Subsystem of Model Exported from COBRA Toolbox (emilpaulitz/PCM), a genome-scale metabolic model of an organism or community that the file does not name. It holds 10 reactions and 82 genes.

- 2-Phosphoglycerate <=> H2O, water + Phosphoenolpyruvate in the chloroplast. 2-phospho-D-glycerate hydro-lyase (phosphoenolpyruvate-forming) (EC 4.2.1.11), encoded by CFC21_065649 or CFC21_071471 or CFC21_077499 or lcl_CM022223.1_prot_KAF7058635.1_2366 or lcl_CM022224.1_prot_KAF7065362.1_2561 or lcl_CM022225.1_prot_KAF7072356.1_2712.
- H2O, water + Fructose 1,6-bisphosphate => Orthophosphate + 2 H+, proton + D-Fructose 6-phosphate in the chloroplast. D-Fructose-1,6-bisphosphate 1-phosphohydrolase (EC 3.1.3.11), encoded by CFC21_051740 or CFC21_058093 or CFC21_062163 or lcl_CM022221.1_prot_KAF7049578.1_2754.
- Adenosine 5-triphosphate + H+, proton + D-Fructose 6-phosphate => Adenosine 5-diphosphate + Fructose 1,6-bisphosphate in the chloroplast. ATP:D-fructose-6-phosphate 1-phosphotransferase (EC 2.7.1.11), encoded by CFC21_064688 or CFC21_076456 or CFC21_076458 or CFC21_077806 or CFC21_087828 or CFC21_107203 or CFC21_107208.
- Adenosine 5-triphosphate + 3-Phosphoglycerate <=> Adenosine 5-diphosphate + 3-Phospho-D-glyceroyl phosphate in the chloroplast. ATP:3-phospho-D-glycerate 1-phosphotransferase (EC 2.7.2.3), encoded by CFC21_003209 or CFC21_012888 or lcl_CM022211.1_prot_KAF6985326.1_3911 or lcl_CM022211.1_prot_KAF6985327.1_3912 or lcl_CM022212.1_prot_KAF6990830.1_4041 or lcl_CM022213.1_prot_KAF6996562.1_4053 or lcl_CM022213.1_prot_KAF6996563.1_4054 or lcl_CM022226.1_prot_KAF7078569.1_1923 or lcl_CM022227.1_prot_KAF7084073.1_2379 or lcl_CM022228.1_prot_KAF7089198.1_1798 or lcl_CM022228.1_prot_KAF7089199.1_1797.
- Adenosine 5-diphosphate + Phosphoenolpyruvate + H+, proton => Adenosine 5-triphosphate + Pyruvate in the chloroplast. Pyr kinase (EC 2.7.1.40), encoded by (At1g32440 and (lcl_CM022214.1_prot_KAF7001001.1_2936 or lcl_CM022215.1_prot_KAF7008410.1_3183 or lcl_CM022216.1_prot_KAF7015677.1_2983)) or ((lcl_CM022214.1_prot_KAF7001001.1_2936 or lcl_CM022215.1_prot_KAF7008410.1_3183 or lcl_CM022216.1_prot_KAF7015677.1_2983) and (lcl_CM022217.1_prot_KAF7023061.1_3115 or lcl_CM022217.1_prot_KAF7023062.1_3116 or lcl_CM022218.1_prot_KAF7030010.1_3530 or lcl_CM022218.1_prot_KAF7030011.1_3529 or lcl_CM022218.1_prot_KAF7030012.1_3531 or lcl_CM022218.1_prot_KAF7030014.1_3534 or lcl_CM022218.1_prot_KAF7030015.1_3533 or lcl_CM022218.1_prot_KAF7030016.1_3535 or lcl_CM022219.1_prot_KAF7037085.1_3099 or lcl_CM022219.1_prot_KAF7037086.1_3100)).
- H2O, water + Adenosine 5-triphosphate + Pyruvate => Orthophosphate + Adenosine 5-monophosphate + Phosphoenolpyruvate + 2 H+, proton in the chloroplast. ATP:pyruvate,water phosphotransferase (EC 2.7.9.2), encoded by GRMZM2G412611_T01.CDS. Evidence and GPR from Uniprot or BRENDA
- NAD+ + Orthophosphate + Glyceraldehyde 3-phosphate <=> NADH + H+, proton + 3-Phospho-D-glyceroyl phosphate in the chloroplast. D-glyceraldehyde-3-phosphate:NAD+ oxidoreductase (phosphorylating) (EC 1.2.1.12, 1.2.1.59), encoded by CFC21_092196 or CFC21_111145 or lcl_CM022226.1_prot_KAF7078558.1_1911 or lcl_CM022227.1_prot_KAF7084048.1_2355 or lcl_CM022228.1_prot_KAF7089175.1_1774 or lcl_CM022229.1_prot_KAF7098146.1_5884 or lcl_CM022229.1_prot_KAF7098147.1_5883 or lcl_CM022229.1_prot_KAF7098148.1_5885 or lcl_CM022230.1_prot_KAF7104045.1_4944 or lcl_CM022231.1_prot_KAF7111095.1_5768 or lcl_CM022231.1_prot_KAF7111096.1_5769 or lcl_CM022231.1_prot_KAF7111097.1_5770.
- Fructose 1,6-bisphosphate <=> 4 H+, proton + Dihydroxyacetone phosphate + Glyceraldehyde 3-phosphate in the chloroplast. D-fructose-1,6-bisphosphate D-glyceraldehyde-3-phosphate-lyase (glycerone-phosphate-forming) (EC 4.1.2.13), encoded by CFC21_033444 or CFC21_039091 or CFC21_045402 or CFC21_052850 or CFC21_061039 or CFC21_064851 or CFC21_070657 or CFC21_076677 or lcl_CM022217.1_prot_KAF7020328.1_266 or lcl_CM022218.1_prot_KAF7027021.1_426 or lcl_CM022219.1_prot_KAF7034379.1_301 or lcl_CM022220.1_prot_KAF7043510.1_2654 or lcl_CM022222.1_prot_KAF7053040.1_1299 or lcl_CM022223.1_prot_KAF7057634.1_1340 or lcl_CM022224.1_prot_KAF7064309.1_1473 or lcl_CM022225.1_prot_KAF7071313.1_1642.
- Glyceraldehyde 3-phosphate <=> Dihydroxyacetone phosphate in the chloroplast. D-glyceraldehyde-3-phosphate aldose-ketose-isomerase (EC 5.3.1.1), encoded by CFC21_067001 or CFC21_072824 or CFC21_078832 or lcl_CM022223.1_prot_KAF7060194.1_3962 or lcl_CM022224.1_prot_KAF7066900.1_4145 or lcl_CM022224.1_prot_KAF7066901.1_4146 or lcl_CM022225.1_prot_KAF7073911.1_4326.
- 2-Phosphoglycerate <=> 3-Phosphoglycerate in the chloroplast. D-phosphoglycerate 2,3-phosphomutase (EC 5.4.2.11, 5.4.2.12), encoded by lcl_CM022226.1_prot_KAF7080334.1_3764 or lcl_CM022226.1_prot_KAF7080339.1_3769 or lcl_CM022227.1_prot_KAF7085798.1_4188 or lcl_CM022228.1_prot_KAF7090964.1_3614.

Genes: CFC21_065649, CFC21_071471, CFC21_077499, lcl_CM022223.1_prot_KAF7058635.1_2366, lcl_CM022224.1_prot_KAF7065362.1_2561, lcl_CM022225.1_prot_KAF7072356.1_2712, CFC21_064688, CFC21_076456, CFC21_076458, CFC21_077806, CFC21_087828, CFC21_107203, CFC21_107208, CFC21_051740, CFC21_058093, CFC21_062163, lcl_CM022221.1_prot_KAF7049578.1_2754, CFC21_067001, CFC21_072824, CFC21_078832, lcl_CM022223.1_prot_KAF7060194.1_3962, lcl_CM022224.1_prot_KAF7066900.1_4145, lcl_CM022224.1_prot_KAF7066901.1_4146, lcl_CM022225.1_prot_KAF7073911.1_4326, CFC21_092196, CFC21_111145, lcl_CM022226.1_prot_KAF7078558.1_1911, lcl_CM022227.1_prot_KAF7084048.1_2355, lcl_CM022228.1_prot_KAF7089175.1_1774, lcl_CM022229.1_prot_KAF7098146.1_5884, lcl_CM022229.1_prot_KAF7098147.1_5883, lcl_CM022229.1_prot_KAF7098148.1_5885, lcl_CM022230.1_prot_KAF7104045.1_4944, lcl_CM022231.1_prot_KAF7111095.1_5768, lcl_CM022231.1_prot_KAF7111096.1_5769, lcl_CM022231.1_prot_KAF7111097.1_5770, CFC21_033444, CFC21_039091, CFC21_045402, CFC21_052850, CFC21_061039, CFC21_064851, CFC21_070657, CFC21_076677, lcl_CM022217.1_prot_KAF7020328.1_266, lcl_CM022218.1_prot_KAF7027021.1_426, lcl_CM022219.1_prot_KAF7034379.1_301, lcl_CM022220.1_prot_KAF7043510.1_2654, lcl_CM022222.1_prot_KAF7053040.1_1299, lcl_CM022223.1_prot_KAF7057634.1_1340, lcl_CM022224.1_prot_KAF7064309.1_1473, lcl_CM022225.1_prot_KAF7071313.1_1642, CFC21_003209, CFC21_012888, lcl_CM022211.1_prot_KAF6985326.1_3911, lcl_CM022211.1_prot_KAF6985327.1_3912, lcl_CM022212.1_prot_KAF6990830.1_4041, lcl_CM022213.1_prot_KAF6996562.1_4053, lcl_CM022213.1_prot_KAF6996563.1_4054, lcl_CM022226.1_prot_KAF7078569.1_1923, lcl_CM022227.1_prot_KAF7084073.1_2379, lcl_CM022228.1_prot_KAF7089198.1_1798, lcl_CM022228.1_prot_KAF7089199.1_1797, lcl_CM022226.1_prot_KAF7080334.1_3764, lcl_CM022226.1_prot_KAF7080339.1_3769, lcl_CM022227.1_prot_KAF7085798.1_4188, lcl_CM022228.1_prot_KAF7090964.1_3614, At1g32440, lcl_CM022214.1_prot_KAF7001001.1_2936, lcl_CM022215.1_prot_KAF7008410.1_3183, lcl_CM022216.1_prot_KAF7015677.1_2983, lcl_CM022217.1_prot_KAF7023061.1_3115, lcl_CM022217.1_prot_KAF7023062.1_3116, lcl_CM022218.1_prot_KAF7030010.1_3530, lcl_CM022218.1_prot_KAF7030011.1_3529, lcl_CM022218.1_prot_KAF7030012.1_3531, lcl_CM022218.1_prot_KAF7030014.1_3534, lcl_CM022218.1_prot_KAF7030015.1_3533, lcl_CM022218.1_prot_KAF7030016.1_3535, lcl_CM022219.1_prot_KAF7037085.1_3099, lcl_CM022219.1_prot_KAF7037086.1_3100, GRMZM2G412611_T01.CDS